A KEGG organism pathway
Organism: Pseudonocardia alni (Prokaryotes > Bacteria > Actinomycetota > Pseudonocardia)
The steps and any description are KEGG's general ones. This genome's genes are matched to them by orthology.
Only part of this genome's gene assignments is listed here.

Reaction sequence 1 (genes listed for only part of it):
1. UDP <=> dUDP. Reaction R02018.
2. dUDP <=> dUTP. ATP + dUDP <=> ADP + dUTP (R02331, EC 2.7.4.6). Catalysed by nucleoside-diphosphate kinase: ndk (PaSha_02500).
3. dUTP => dUMP. dUTP + H2O <=> dUMP + Diphosphate (R02100, EC 3.6.1.23). Catalysed by dUTP diphosphatase: dut (PaSha_26150).
4. dUMP => dTMP. Reaction R02101 or R06613.
5. dTMP => dTDP. ATP + dTMP <=> ADP + dTDP (R02094, EC 2.7.4.9). Catalysed by dTMP kinase: PaSha_11680.
6. dTDP <=> dTTP. ATP + dTDP <=> ADP + dTTP (R02093, EC 2.7.4.6). Catalysed by nucleoside-diphosphate kinase: ndk.

Reaction sequence 2 (genes listed for only part of it):
1. ADP => dADP. Reaction R02017.
2. dADP <=> dATP. ATP + dADP <=> ADP + dATP (R01137, EC 2.7.4.6). Catalysed by nucleoside-diphosphate kinase: ndk.
3. New starting compound: GDP => dGDP. Reaction R02019.
4. dGDP <=> dGTP. ATP + dGDP <=> ADP + dGTP (R01857, EC 2.7.4.6). Catalysed by nucleoside-diphosphate kinase: ndk.
5. New starting compound: CDP => dCDP. Reaction R02024.
6. dCDP <=> dCTP. ATP + dCDP <=> ADP + dCTP (R02326, EC 2.7.4.6). Catalysed by nucleoside-diphosphate kinase: ndk.
7. New starting compound: UDP <=> dUDP. Reaction R02018.
8. dUDP <=> dUTP. Reaction R02331 (ndk), as in step 2 of reaction sequence 1.

Reaction sequence 3 (genes listed for only part of it):
1. IMP => Xanthosine 5'-phosphate. Reaction R01130.
2. Xanthosine 5'-phosphate => GMP. ATP + Xanthosine 5'-phosphate + Ammonia <=> AMP + Diphosphate + GMP (R01230, EC 6.3.5.2). Catalysed by GMP synthase (glutamine-hydrolysing): guaA (PaSha_15390). Alternatively: ATP + Xanthosine 5'-phosphate + L-Glutamine + H2O <=> AMP + Diphosphate + GMP + L-Glutamate (R01231, EC 6.3.5.2). Catalysed by GMP synthase (glutamine-hydrolysing): guaA.
3. GMP <=> GDP. Reaction R00332.
4. GDP <=> GTP. ATP + GDP <=> ADP + GTP (R00330, EC 2.7.4.6). Catalysed by nucleoside-diphosphate kinase: ndk.

Reaction sequence 4 (genes listed for only part of it):
1. UMP <=> UDP. ATP + UMP <=> ADP + UDP (R00158, EC 2.7.4.22). Catalysed by uridylate kinase: pyrH (PaSha_23715).
2. UDP <=> UTP. ATP + UDP <=> ADP + UTP (R00156, EC 2.7.4.6). Catalysed by nucleoside-diphosphate kinase: ndk.
3. UTP => CTP. Reaction R00571 or R00573.
4. CTP <=> CDP. ATP + CDP <=> ADP + CTP (R00570, EC 2.7.4.6). Catalysed by nucleoside-diphosphate kinase: ndk.

Further reactions:
* IMP => Inosine. IMP + H2O <=> Inosine + Orthophosphate (R01126, EC 3.1.3.5). Catalysed by 5'-nucleotidase: PaSha_17610.
* AMP => Adenosine. AMP + H2O <=> Adenosine + Orthophosphate (R00183, EC 3.1.3.5). Catalysed by 5'-nucleotidase: PaSha_17610.
* ADP <=> ATP. ATP + NDP <=> ADP + Nucleoside triphosphate (R00331, EC 2.7.4.6). Catalysed by nucleoside-diphosphate kinase: ndk.
* GMP => Guanosine. GMP + H2O <=> Guanosine + Orthophosphate (R01227, EC 3.1.3.5). Catalysed by 5'-nucleotidase: PaSha_17610.
* Adenine <=> AMP. AMP + Diphosphate <=> Adenine + 5-Phospho-alpha-D-ribose 1-diphosphate (R00190, EC 2.4.2.7). Catalysed by adenine phosphoribosyltransferase: PaSha_22255.
* Hypoxanthine => IMP. IMP + Diphosphate <=> Hypoxanthine + 5-Phospho-alpha-D-ribose 1-diphosphate (R01132, EC 2.4.2.8). Catalysed by hypoxanthine phosphoribosyltransferase: hpt (PaSha_12355).
* dGMP => Deoxyguanosine. dGMP + H2O <=> Deoxyguanosine + Orthophosphate (R01968, EC 3.1.3.5). Catalysed by 5'-nucleotidase: PaSha_17610.
* Guanine => GMP. GMP + Diphosphate <=> Guanine + 5-Phospho-alpha-D-ribose 1-diphosphate (R01229, EC 2.4.2.8). Catalysed by hypoxanthine phosphoribosyltransferase: hpt.
* Uracil => UMP. UMP + Diphosphate <=> Uracil + 5-Phospho-alpha-D-ribose 1-diphosphate (R00966, EC 2.4.2.9). Catalysed by uracil phosphoribosyltransferase: upp (PaSha_15645); pyrimidine operon attenuation protein / uracil phosphoribosyltransferase: pyrR (PaSha_22490).
* UMP => Uridine. UMP + H2O <=> Uridine + Orthophosphate (R00963, EC 3.1.3.5). Catalysed by 5'-nucleotidase: PaSha_17610.
* Uridine => Uracil. Uridine + H2O <=> Uracil + D-Ribose (R01080, EC 3.2.2.3). Catalysed by inosine/uridine nucleosidase: PaSha_19975.
* CMP => Cytidine. CMP + H2O <=> Cytidine + Orthophosphate (R00511, EC 3.1.3.5). Catalysed by 5'-nucleotidase: PaSha_17610.
* dUMP => dUDP. ATP + dUMP <=> ADP + dUDP (R02098, EC 2.7.4.9). Catalysed by dTMP kinase: PaSha_11680.
* dUMP => Deoxyuridine. dUMP + H2O <=> Deoxyuridine + Orthophosphate (R02102, EC 3.1.3.5). Catalysed by 5'-nucleotidase: PaSha_17610.
* dCMP => Deoxycytidine. dCMP + H2O <=> Deoxycytidine + Orthophosphate (R01664, EC 3.1.3.5). Catalysed by 5'-nucleotidase: PaSha_17610.
* dTMP => Thymidine. dTMP + H2O <=> Thymidine + Orthophosphate (R01569, EC 3.1.3.5). Catalysed by 5'-nucleotidase: PaSha_17610.
* Thymidine <=> Thymine. Thymidine + Orthophosphate <=> Thymine + 2-Deoxy-D-ribose 1-phosphate (R01570, EC 2.4.2.4). Catalysed by thymidine phosphorylase: PaSha_15605.
* dTTP => dTMP. dTTP + H2O <=> dTMP + Diphosphate (R11323, EC 3.6.1.-). Catalysed by nucleoside triphosphate pyrophosphatase: maf (PaSha_15745).
* Inosine => Hypoxanthine. Inosine + H2O <=> Hypoxanthine + D-Ribose (R01770, EC 3.2.2.2). Catalysed by inosine/uridine nucleosidase: PaSha_19975.
* Xanthine => Xanthosine 5'-phosphate. Xanthosine 5'-phosphate + Diphosphate <=> Xanthine + 5-Phospho-alpha-D-ribose 1-diphosphate (R02142, EC 2.4.2.8). Catalysed by hypoxanthine phosphoribosyltransferase: hpt.
* Xanthosine 5'-phosphate => Xanthosine. Xanthosine 5'-phosphate + H2O <=> Xanthosine + Orthophosphate (R02719, EC 3.1.3.5). Catalysed by 5'-nucleotidase: PaSha_17610.
* UTP => UMP. UTP + H2O <=> UMP + Diphosphate (R00662, EC 3.6.1.-). Catalysed by nucleoside triphosphate pyrophosphatase: maf.
* CTP => CMP. CTP + H2O <=> CMP + Diphosphate (R00515, EC 3.6.1.-). Catalysed by nucleoside triphosphate pyrophosphatase: maf.
* dIDP <=> dITP. ATP + dIDP <=> ADP + dITP (R03530, EC 2.7.4.6). Catalysed by nucleoside-diphosphate kinase: ndk.
* 2'-Deoxyinosine 5'-phosphate => Deoxyinosine. 2'-Deoxyinosine 5'-phosphate + H2O <=> Deoxyinosine + Orthophosphate (R12958, EC 3.1.3.5). Catalysed by 5'-nucleotidase: PaSha_17610.
* IDP <=> ITP. ATP + IDP <=> ADP + ITP (R00722, EC 2.7.4.6). Catalysed by nucleoside-diphosphate kinase: ndk.
* dAMP => Deoxyadenosine. dAMP + H2O <=> Deoxyadenosine + Orthophosphate (R02088, EC 3.1.3.5). Catalysed by 5'-nucleotidase: PaSha_17610.

This pathway is Nucleotide metabolism - Pseudonocardia alni.
KEGG pathway palq01232
Class: Pathway map

Modules complete in this genome:
* Adenine ribonucleotide biosynthesis, IMP => ADP,ATP (M00049)
* Pyrimidine deoxyribonucleotide biosynthesis, UDP => dTTP (M00938)
